One subsystem of AGORA2 Staphylococcus aureus HI111, a genome-scale metabolic model of Staphylococcus aureus HI111, version 2.01: 3 reactions and 4 genes.

1. prephenate dehydrogenase, EC 1.3.1.12
   NAD+ + Prephenate -> 3-(4-hydroxyphenyl)pyruvate + CO2 + NADH  (cytosol)
   Genes: 1157002.3.1010_15.peg

2. Tyrosine Transaminase, EC 2.6.1.1, 2.6.1.5, 2.6.1.57, 2.6.1.9
   2-Oxoglutarate + L-tyrosine <-> 3-(4-hydroxyphenyl)pyruvate + L-glutamate  (cytosol)
   Genes: 1157002.3.1643_21.peg or 1157002.3.440_17.peg

3. PrephenateNADP+ oxidoreductase(decarboxylating), EC 1.3.1.13
   NADP+ + Prephenate -> 3-(4-hydroxyphenyl)pyruvate + CO2 + NADPH  (cytosol)
   Genes: SW9_RS09150

Subsystem: Tyrosine metabolism